A KEGG organism pathway
Organism: Shewanella sp. Pdp11 (Prokaryotes > Bacteria > other Gammaproteobacteria > Shewanella)
Genes are placed on KEGG's reference pathway by orthology. The organism may not use every step.
Only part of this genome's gene assignments is listed here.

[Reaction sequence 1 (genes listed for only part of it)]
Step 1: 3-Phospho-D-glycerate => 3-Phosphonooxypyruvate. Reaction R01513.
Step 2: 3-Phosphonooxypyruvate => O-Phospho-L-serine. O-Phospho-L-serine + 2-Oxoglutarate <=> 3-Phosphonooxypyruvate + L-Glutamate (R04173, EC 2.6.1.52). Catalysed by phosphoserine aminotransferase: AYJ58_13710.
Step 3: O-Phospho-L-serine => L-Serine. O-Phospho-L-serine + H2O <=> L-Serine + Orthophosphate (R00582, EC 3.1.3.3). Catalysed by phosphoserine phosphatase: AYJ58_18505.

[Further reactions]
- Glycine => L-Serine. 5,10-Methylenetetrahydrofolate + Glycine + H2O <=> Tetrahydrofolate + L-Serine (R00945, EC 2.1.2.1). Catalysed by glycine hydroxymethyltransferase: glyA (AYJ58_18190).
- 2-Phospho-D-glycerate <=> Phosphoenolpyruvate. 2-Phospho-D-glycerate <=> Phosphoenolpyruvate + H2O (R00658, EC 4.2.1.11). Catalysed by enolase 1/2/3: eno (AYJ58_18055).
- Phosphoenolpyruvate => Oxaloacetate. Orthophosphate + Oxaloacetate <=> H2O + Phosphoenolpyruvate + CO2 (R00345, EC 4.1.1.31). Catalysed by phosphoenolpyruvate carboxylase: AYJ58_04025.
- L-Serine => 5,10-Methylenetetrahydromethanopterin. L-Serine + 5,6,7,8-Tetrahydromethanopterin <=> 5,10-Methylenetetrahydromethanopterin + Glycine + H2O (R09099, EC 2.1.2.1). Catalysed by glycine hydroxymethyltransferase: glyA.
- Formate => CO2. Formate + NAD+ <=> H+ + CO2 + NADH (R00519, EC 1.17.1.9). Catalysed by formate dehydrogenase subunit gamma: AYJ58_03930.

This pathway is Methane metabolism - Shewanella sp. Pdp11.
KEGG pathway shep00680
Class: Metabolism > Energy metabolism
